Tetrahydrobiopterin metabolism in Escherichia coli KTE56
Subsystem of AGORA2 Escherichia coli KTE56, a genome-scale metabolic model of Escherichia coli KTE56, version 2.01. It holds 3 reactions and 2 genes.

1. 6, 7-Dihydropteridine Reductase, EC 1.5.1.34
   6,7-dihydrobiopterin + H+ + NADH -> NAD+ + 5,6,7,8-tetrahydrobiopterin  (cytosol)
   Genes: A1SK_RS07565

2. GTP Cyclohydrolase I, EC 3.5.4.16
   GTP + H2O -> 7,8-dihydroneopterin 3-triphosphate(4-) + Formate + H+  (cytosol)
   Genes: 1182663.3.158_1.peg

3. NADPH:6, 7-Dihydropteridine Oxidoreductase Ec:1.5.1.34
   6,7-dihydrobiopterin + H+ + NADPH -> NADP+ + 5,6,7,8-tetrahydrobiopterin  (cytosol)
   Genes: A1SK_RS07565